Organism: Saccharomyces cerevisiae
Category: Metabolic

Steps
1. Hydrogen Ion + Glycerone phosphate + NADPH => NADP + Glycerol 3-phosphate
2. (2E)-Hexadecenoyl-CoA + Glycerol 3-phosphate => Coenzyme A + 1-palmitoylglycerol 3-phosphate; catalysed by Glycerol-3-phosphate O-acyltransferase (GPT2, SCT1)
3. Palmityl-CoA + 1-palmitoylglycerol 3-phosphate => Coenzyme A + PA(10:0/18:0); catalysed by oleoyl-CoA: lysophosphatidate acyltransferase (LOA1, ALE1, TGL4, SLC1, TGL5)
4. Transport: PA(10:0/18:0) [Mitochondrial Outer Membrane] => PA(10:0/18:0) [Inner Membrane]; transporter: Ups1/Mdm35p heterodimer (UPS1, MDM35)
5. Transport: PA(10:0/18:0) [Endoplasmic Reticulum] => PA(10:0/18:0) [Mitochondrial Outer Membrane]; transporter: ERMES COMPLEX (MMM1, MDM12, MDM10, MDM34)
6. Cytidine triphosphate + Hydrogen Ion + PA(10:0/18:0) => CDP-DG(10:0/18:0) + Pyrophosphate; catalysed by Phosphatidate cytidylyltransferase (CDS1, TAM41); EC 2.7.7.41
7. CDP-DG(10:0/18:0) + Glycerol 3-phosphate => Cytidine monophosphate + PGP(16:0/16:0) + Hydrogen Ion; catalysed by CDP-diacylglycerol--glycerol-3-phosphate 3-phosphatidyltransferase (PGS1); EC 2.7.8.5
8. Water + PGP(16:0/16:0) => PG(16:0/16:0) + Phosphate; catalysed by Phosphatidylglycerophosphatase GEP4, mitochondrial (GEP4); EC 3.1.3.27
9. PG(16:0/16:0) + CDP-DG(20:1(13Z)/22:1(9Z)) => Cytidine monophosphate + Hydrogen Ion + CL(10:0/18:0/20:1(13Z)/22:1(9Z)); catalysed by Cardiolipin synthase (CMP-forming) (CRD1); EC 2.7.8.41
10. CL(10:0/18:0/20:1(13Z)/22:1(9Z)) => CL(10:0/18:0/20:1(13Z)/22:1(9Z)) (the change is not specified)
11. CL(10:0/18:0/20:1(13Z)/22:1(9Z)) => 1-MLCL(0:0/16:0/16:0/16:0); catalysed by lipase Cldp1 (CENPK1137D_3078)
12. 1-MLCL(0:0/16:0/16:0/16:0) => 2-MLCL(16:0/16:0/16:0/0:0)
13. 2-MLCL(16:0/16:0/16:0/0:0) => 2-MLCL(16:0/16:0/16:0/0:0) (the change is not specified)
14. 2-MLCL(16:0/16:0/16:0/0:0) => CL(10:0/18:0/20:1(13Z)/22:1(9Z)); catalysed by transacylase Taz1p (CENPK1137D_1833)

Proteins
Glycerol-3-phosphate O-acyltransferase 2 (GPT2, P36148); Glycerol-3-phosphate O-acyltransferase 1 (SCT1, P32784); acyl-CoA:lyso-phospholipid acyltransferase (ALE1, Q08548); Probable 1-acyl-sn-glycerol-3-phosphate acyltransferase (SLC1, P33333); Lipase 4 (TGL4, P36165); Lysophosphatidic acid:oleoyl-CoA acyltransferase 1 (LOA1, Q06508); Lipase 5 (TGL5, Q12043); CDP-diacylglycerol--glycerol-3-phosphate 3-phosphatidyltransferase (PGS1, P25578); Phosphatidate cytidylyltransferase, mitochondrial (TAM41, P53230); Phosphatidylglycerophosphatase GEP4, mitochondrial (GEP4, P38812); Protein UPS1, mitochondrial (UPS1, Q05776); Mitochondrial distribution and morphology protein 34 (MDM34, P53083); Phosphatidate cytidylyltransferase (CDS1, P38221); Mitochondrial distribution and morphology protein 35 (MDM35, O60200); Maintenance of mitochondrial morphology protein 1 (MMM1, P41800); Mitochondrial distribution and morphology protein 10 (MDM10, P18409); Mitochondrial distribution and morphology protein 12 (MDM12, Q92328); Cardiolipin synthase (CMP-forming) (CRD1, Q07560); lipase Cldp1 (CENPK1137D_3078, N1P9W4); transacylase Taz1p (CENPK1137D_1833, N1NWI7)

Metabolites
(2E)-Hexadecenoyl-CoA; 1-MLCL(0:0/16:0/16:0/16:0); 1-palmitoylglycerol 3-phosphate; 2-MLCL(16:0/16:0/16:0/0:0); CDP-DG(10:0/18:0); CDP-DG(20:1(13Z)/22:1(9Z)); CL(10:0/18:0/20:1(13Z)/22:1(9Z)); Coenzyme A; Cytidine monophosphate; Cytidine triphosphate; Glycerol 3-phosphate; Glycerone phosphate; Hydrogen Ion; NADP; NADPH; PA(10:0/18:0); PG(16:0/16:0); PGP(16:0/16:0); Palmityl-CoA; Phosphate; Pyrophosphate; Water

Summary
The biosynthesis of cardiolipin (CL) begins in the endoplasmic reticulum. Glycerone phosphate interacts with an NADPH resulting in the release of NADP and glycerol 3-phosphate. Glycerol 3-phosphate reacts with glycerol-3-phosphate O-acyltransferase resulting in the release of 1-acyl-sn-glycerol 3-phosphate (lysophosphatidic acid or LysoPA). The resulting compound reacts with an acyl-CoA via lysophosphatidate acyltransferase, resulting in the release of a phosphatidic acid (PA or 1,2-diacyl-sn-glycerol 3-phosphate). Phosphatidic acid is transported to the mitochondrial outer membrane. Once in, it gets transported into the mitochondrial inner membrane. The phosphatidic acid reacts with cytidine triphosphate through a phosphatidate cytidyltransferase resulting in the release of a CDP-diacylglycerol (CDP-DG). The resulting compound reacts with a glycerol 3-phosphate through a CDP-diacylglycerol-glycerol-3-phosphate 3-phosphatidyltransferase resulting in the release of cytidine monophosphate and phosphatidylglycerophosphate (PGP). PGP reacts with phosphatidylglycerophosphatase GEP4 resulting in the release of phosphatidylglycerol (PG). PG reacts with a CDP-DG through a cardiolipin synthase resulting in the release of CL and cytidine monophosphate. Cardiolipin remodelling begins with the removal of an acyl chain to form 1-monolysocardiolipin (1-MLCL) via the lipase Cld1p. This is followed by the enzyme Taz1p transferring an acyl chain from a phospholipid (e.g. phosphatidylcholine) to reform cardiolipin.

Pathway: Cardiolipin Biosynthesis CL(10:0/18:0/20:1(13Z)/22:1(9Z)) (SMP0004881, PW005679)